iso-bile acids biosynthesis II in Roseicyclus elongatus
Subsystem of Roseibacterium-elongatum (paromita98/RECONSTRUCTION-OF-GENOME-SCALE-METABOLIC-MODEL), a genome-scale metabolic model of Roseicyclus elongatus. It holds 4 reactions.

reaction | equation | compartment | EC | gene rule | PMID
rxn23106_c0: lithocholate dehydrogenase | NADP + Lithocholate <-> H+ + NADPH + 3-Oxo-5beta-cholanate | cytosol | 1.1.1.392 | - | -
rxn42689_c0: 3beta-hydroxycholanate 3-dehydrogenase (NADP+) forming isoLCA | NADP + Isolithocholate <-> H+ + NADPH + 3-Oxo-5beta-cholanate | cytosol | 1.1.1.393 | - | -
rxn44816_c0: 3alpha-hydroxycholanate dehydrogenase (NADP+) utilizing DCA | NADP + Deoxycholate <-> H+ + NADPH + (5beta,12alpha)-12-hydroxy-3-oxocholan-24-oate | cytosol | 1.1.1.392 | - | -
rxn48035_c0: 3beta-hydroxycholanate 3-dehydrogenase (NADP+) forming isoDCA | NADP + 3beta,12alpha-dihydroxy-5beta-cholan-24-oate <-> H+ + NADPH + (5beta,12alpha)-12-hydroxy-3-oxocholan-24-oate | cytosol | 1.1.1.393 | - | -